Model Exported from COBRA Toolbox (emilpaulitz/PCM): MetaCyc:L-phenylalanine biosynthesis II
Organism: Arabidopsis thaliana
3 reactions and 2 genes.

reaction | equation | compartment | EC | gene rule | PMID
R01715: Chorismate pyruvatemutase | Chorismate ⇌ Prephenate | chloroplast | 5.4.99.5 | - | -
R01731: L-arogenate:2-oxoglutarate aminotransferase | Oxaloacetate + Arogenate ⇌ Aspartate + Prephenate | chloroplast | 2.6.1.57, 2.6.1.78 | AAT [At2g22250] | -
AGNDA_h: AGN dehydratase | H+, proton + Arogenate → H2O, water + CO2, carbon dioxide + Phenylalanine | chloroplast | 4.2.1.91 | LOC120112105 | -

Genes: LOC120112105, AAT